A KEGG organism pathway
Organism: Shewanella sp. H8 (Prokaryotes > Bacteria > other Gammaproteobacteria > Shewanella)
Derived from the reference map by orthology, which does not show that the pathway is active here.

Reaction sequence 1
(1) Acetyl-CoA <=> Acetyl phosphate. Acetyl-CoA + Orthophosphate <=> CoA + Acetyl phosphate (R00230, EC 2.3.1.8). Catalysed by phosphate acetyltransferase: pta (ABIS04_07020).
(2) Acetyl phosphate <=> Acetate. ATP + Acetate <=> ADP + Acetyl phosphate (R00315, EC 2.7.2.1). Catalysed by acetate kinase: ackA (ABIS04_07025).

Further reactions
* L-Glutamate => 2-Oxoglutarate. L-Glutamate + NAD+ + H2O <=> 2-Oxoglutarate + Ammonia + NADH + H+ (R00243, EC 1.4.1.2). Catalysed by glutamate dehydrogenase: ABIS04_10585.
* Taurine => 5-L-Glutamyl-taurine. (5-L-Glutamyl)-peptide + Taurine <=> Peptide + 5-L-Glutamyl-taurine (R01687, EC 2.3.2.2). Catalysed by gamma-glutamyltranspeptidase / glutathione hydrolase: ggt (ABIS04_11075).
* L-Alanine <=> Pyruvate. L-Alanine + NAD+ + H2O <=> Pyruvate + Ammonia + NADH + H+ (R00396, EC 1.4.1.1). Catalysed by alanine dehydrogenase: ald (ABIS04_08445).

Name of this pathway: Taurine and hypotaurine metabolism - Shewanella sp. H8
KEGG pathway sheh00430
Class: Metabolism > Metabolism of other amino acids

Modules complete in this genome
* Phosphate acetyltransferase-acetate kinase pathway, acetyl-CoA => acetate (M00579)
